CAG-269_sp904419495 (ParkinsonLab/Chicken_microbiome): ppGpp biosynthesis
Organism: an organism or community that the file does not name
3 reactions and 1 gene.

1. ATP:GTP 3'-diphosphotransferase, EC 2.7.6.5
   ATP + GTP → 2 H+ + AMP + Guanosine 5'-triphosphate,3'-diphosphate  (cytosol)
   Genes: k141_734_1499_3607

2. GDP diphosphokinase, EC 2.7.6.5
   ATP + GDP → 2 H+ + AMP + Guanosine 3',5'-bis(diphosphate)  (cytosol)
   Genes: k141_734_1499_3607

3. guanosine-3',5'-bis(diphosphate) 3'-diphosphohydrolase, EC 3.1.7.2
   H2O + Guanosine 3',5'-bis(diphosphate) → PPi + GDP  (cytosol)
   Genes: k141_734_1499_3607